A KEGG organism pathway
Organism: Prochlorococcus marinus MIT 9313 (Prokaryotes > Bacteria > Cyanobacteriota > Prochlorococcus)
Projected from a reference pathway through KEGG orthologs, so not all of it need apply to this organism.

Reaction sequence 1 (genes listed for only part of it):
(1) Chorismate <=> Isochorismate (R01717, EC 5.4.4.2). Catalysed by menaquinone-specific isochorismate synthase: PMT_2060.
(2) Isochorismate => 2-Succinyl-5-enolpyruvyl-6-hydroxy-3-cyclohexene-1-carboxylate. Isochorismate + 2-Oxoglutarate <=> 2-Succinyl-5-enolpyruvyl-6-hydroxy-3-cyclohexene-1-carboxylate + CO2 (R08165, EC 2.2.1.9). Catalysed by 2-succinyl-5-enolpyruvyl-6-hydroxy-3-cyclohexene-1-carboxylate synthase: Menaquinone biosynthesis protein (PMT_0406).
(3) 2-Succinyl-5-enolpyruvyl-6-hydroxy-3-cyclohexene-1-carboxylate => (1R,6R)-6-Hydroxy-2-succinylcyclohexa-2,4-diene-1-carboxylate. Reaction R08166. No gene is listed for this step.
(4) (1R,6R)-6-Hydroxy-2-succinylcyclohexa-2,4-diene-1-carboxylate => 2-Succinylbenzoate. 2-Succinylbenzoate + H2O <=> (1R,6R)-6-Hydroxy-2-succinylcyclohexa-2,4-diene-1-carboxylate (R04031, EC 4.2.1.113). Catalysed by o-succinylbenzoate synthase: PMT_2058.
(5) 2-Succinylbenzoate => 2-Succinylbenzoyl-CoA. ATP + 2-Succinylbenzoate + CoA <=> AMP + Diphosphate + 2-Succinylbenzoyl-CoA (R04030, EC 6.2.1.26). Catalysed by o-succinylbenzoate---CoA ligase: PMT_2057.
(6) 2-Succinylbenzoyl-CoA <=> 1,4-Dihydroxy-2-naphthoyl-CoA. 2-Succinylbenzoyl-CoA <=> 1,4-Dihydroxy-2-naphthoyl-CoA + H2O (R07263, EC 4.1.3.36). Catalysed by naphthoate synthase: PMT_0405.
(7) 1,4-Dihydroxy-2-naphthoyl-CoA => 1,4-Dihydroxy-2-naphthoate. 1,4-Dihydroxy-2-naphthoyl-CoA + H2O <=> 1,4-Dihydroxy-2-naphthoate + CoA (R07262, EC 3.1.2.28). Catalysed by 1,4-dihydroxy-2-naphthoyl-CoA hydrolase: PMT_2055.
(8) 1,4-Dihydroxy-2-naphthoate => 2-Carboxy-1,4-naphthoquinone. Reaction R12254. No gene is listed for this step.
(9) 2-Carboxy-1,4-naphthoquinone + Phytyl diphosphate => 2-Phytyl-1,4-naphthoquinone. Phytyl diphosphate + 2-Carboxy-1,4-naphthoquinone <=> 2-Phytyl-1,4-naphthoquinone + Diphosphate + CO2 (R12255, EC 2.5.1.130). Catalysed by 2-carboxy-1,4-naphthoquinone phytyltransferase: 1 (PMT_2059).
(10) 2-Phytyl-1,4-naphthoquinone => Demethylphylloquinol. 2-Phytyl-1,4-naphthoquinone + NADPH + H+ <=> Demethylphylloquinol + NADP+ (R11061, EC 1.6.5.12). Catalysed by demethylphylloquinone reductase: PMT_1625.
(11) Demethylphylloquinol => Phylloquinol. Demethylphylloquinol + S-Adenosyl-L-methionine <=> Phylloquinol + S-Adenosyl-L-homocysteine (R04994, EC 2.1.1.329). Catalysed by demethylphylloquinol methyltransferase: PMT_0275, PMT_0276.

Further reactions:
  2-Methyl-6-phytylquinol => 2,3-Dimethyl-5-phytylquinol. 2-Methyl-6-phytylquinol + S-Adenosyl-L-methionine <=> 2,3-Dimethyl-5-phytylquinol + S-Adenosyl-L-homocysteine (R07501, EC 2.1.1.295). Catalysed by MPBQ/MSBQ methyltransferase: PMT_1785.
  6-Geranylgeranyl-2-methylbenzene-1,4-diol => 6-Geranylgeranyl-2,3-dimethylbenzene-1,4-diol. S-Adenosyl-L-methionine + 6-Geranylgeranyl-2-methylbenzene-1,4-diol <=> S-Adenosyl-L-homocysteine + 6-Geranylgeranyl-2,3-dimethylbenzene-1,4-diol (R10710, EC 2.1.1.295). Catalysed by MPBQ/MSBQ methyltransferase: PMT_1785.
  4-Hydroxybenzoate + all-trans-Polyprenyl diphosphate => 4-Hydroxy-3-polyprenylbenzoate. all-trans-Polyprenyl diphosphate + 4-Hydroxybenzoate <=> 4-Hydroxy-3-polyprenylbenzoate + Diphosphate (R05000, EC 2.5.1.39). Catalysed by 4-hydroxybenzoate polyprenyltransferase: PMT_1328.
  Chorismate <=> 4-Hydroxybenzoate. 4-Hydroxybenzoate + Pyruvate <=> Chorismate (R01302, EC 4.1.3.40). Catalysed by chorismate lyase: PMT_2179.
  4-Hydroxy-3-polyprenylbenzoate => 2-Polyprenylphenol. 2-Polyprenylphenol + CO2 <=> 4-Hydroxy-3-polyprenylbenzoate (R04985, EC 4.1.1.98). Catalysed by 4-hydroxy-3-polyprenylbenzoate decarboxylase: PMT_0397; flavin prenyltransferase: PMT_0767.
  2-Polyprenyl-6-methoxyphenol => 2-Methoxy-6-all-trans-polyprenyl-1,4-benzoquinol. 2-Polyprenyl-6-methoxyphenol + Oxygen <=> 2-Methoxy-6-all-trans-polyprenyl-1,4-benzoquinol + H2O (R12658, EC 1.14.13.-). Catalysed by 2-octaprenyl-6-methoxyphenol hydroxylase: PMT_0812.
  2-Methyl-6-solanyl-1,4-benzoquinol => Plastoquinol-9. S-Adenosyl-L-methionine + 2-Methyl-6-solanyl-1,4-benzoquinol <=> S-Adenosyl-L-homocysteine + Plastoquinol-9 (R10709, EC 2.1.1.295). Catalysed by MPBQ/MSBQ methyltransferase: PMT_1785.
  2-Polyprenyl-6-methoxyphenol + Oxygen <=> 2-Polyprenyl-6-methoxy-1,4-benzoquinone + H2O (R08773, EC 1.14.13.-). Catalysed by 2-octaprenyl-6-methoxyphenol hydroxylase: PMT_0812.

Name of this pathway: Ubiquinone and other terpenoid-quinone biosynthesis - Prochlorococcus marinus MIT 9313
KEGG pathway pmt00130
Class: Metabolism > Metabolism of cofactors and vitamins

Ubiquinone (UQ), also called coenzyme Q, and plastoquinone (PQ) are electron carriers in oxidative phosphorylation and photosynthesis, respectively. The quinoid nucleus of ubiquinone is derived from the shikimate pathway; 4-hydroxybenzoate is directly formed from chorismate in bacteria, while it can be formed from either chorismate or tyrosine in yeast. The following biosynthesis of terpenoid moiety involves reactions of prenylation, decarboxylation, and three hydroxylations alternating with three methylations. The order of these reactions are somewhat different between bacteria and yeast. Phylloquinone (vitamin K1), menaquinone (vitamin K2), and tocopherol (vitamin E) are fat-soluble vitamins. Phylloquinone is a compound present in all photosynthetic plants serving as a cofactor for photosystem I-mediated electron transport. Menaquinone is an obligatory component of the electron-transfer pathway in bacteria.
